One subsystem of AGORA2 Aeromonas hydrophila 14, a genome-scale metabolic model of Aeromonas hydrophila 14, version 2.01: 13 reactions and 9 genes.

- adenosyl-cobyric acid + D-1-Aminopropan-2-ol O-phosphate + ATP → Adenosyl cobinamide phosphate + ADP + H+ + phosphate in the cytosol. adenosylcobinamide-phosphate synthase (EC 6.3.1.10), encoded by 1268074.3.239_33.peg.
- Adenosyl cobinamide phosphate + GTP + H+ → Adenosine-GDP-cobinamide + Diphosphate in the cytosol. Adenosyl cobinamide phosphate guanyltransferase (EC 2.7.1.156), no gene assigned.
- Adenosine-GDP-cobinamide + N1-(alpha-D-ribosyl)-5,6-dimethylbenzimidazole → Adenosylcobalamin + GMP + H+ in the cytosol. Adenosylcobalamin 5-phosphate synthase (EC 3.1.3.73), no gene assigned.
- ATP + Cobinamide + H+ ⇌ Adenosyl cobinamide + triphosphate(5-) in the cytosol. Cobinamide adenyltransferase (EC 2.5.1.17), no gene assigned.
- Adenosyl cobinamide + ATP → Adenosyl cobinamide phosphate + ADP + H+ in the cytosol. Adenosyl cobinamide kinase (EC 2.7.1.156), no gene assigned.
- 2 S-Adenosyl-L-methionine + Coproporphyrinogen III → 2 CO2 + 2 5-Deoxyadenosine + 2 L-methionine + Protoporphyrinogen IX in the cytosol. Oxygen Independent coproporphyrinogen-III oxidase (EC 1.3.99.22), encoded by IC34_RS11105.
- 3 Fumarate + Protoporphyrinogen IX → Protoporphyrin + 3 Succinate in the cytosol. protoporphyrinogen oxidase (anaerobic) (EC 1.3.3.4), encoded by IC34_RS10290.
- ATP + Cob(I)yrinate a,c diamide + H+ → Adenosyl cobyrinate diamide + triphosphate(5-) in the cytosol. cob(I)yrinic acid a,c-diamide adenosyltransferase (EC 2.5.1.17), encoded by 1268074.3.2380_30.peg.
- N1-(5-Phospho-alpha-D-ribosyl)-5,6-dimethylbenzimidazole + H2O → phosphate + N1-(alpha-D-ribosyl)-5,6-dimethylbenzimidazole in the cytosol. alpha-ribazole 5-phosphate phosphatase (EC 3.1.3.-), no gene assigned.
- S-Adenosyl-L-methionine + Uroporphyrinogen III ⇌ S-Adenosyl-L-homocysteine + H+ + Precorrin 1 in the cytosol. S adenosyl L methionine uroporphyrinogen III C methyltransferase, encoded by IC34_RS10545 or IC34_RS02785.
- S-Adenosyl-L-methionine + Precorrin 1 ⇌ S-Adenosyl-L-homocysteine + dihydrosirohydrochlorin in the cytosol. S adenosyl L methionine precorrin 1 C methyltransferase, encoded by IC34_RS02785 or IC34_RS10545.
- dihydrosirohydrochlorin + NAD+ → H+ + NADH + sirohydrochlorin in the cytosol. sirohydrochlorin dehydrogenase (NAD) (EC 1.3.1.76, 2.1.1.107), encoded by 1268074.3.1575_2.peg or 1268074.3.2136_1_2.peg or 1268074.3.2136_1_2.peg or 1268074.3.562_1_2.peg or 1268074.3.562_1_2.peg.
- Fe2+ + sirohydrochlorin → 3 H+ + Siroheme in the cytosol. sirohydrochlorin ferrochelatase (EC 2.1.1.107, 1.3.1.76, 4.99.1.4), encoded by IC34_RS02785 or IC34_RS10545.

Genes: 1268074.3.239_33.peg, IC34_RS11105, 1268074.3.2380_30.peg, IC34_RS02785, IC34_RS10545, IC34_RS10290, 1268074.3.1575_2.peg, 1268074.3.2136_1_2.peg, 1268074.3.562_1_2.peg

Subsystem: Vitamin B12 metabolism